488.146 (emmamglass/PATHGENN): Carotenoid biosynthesis
Organism: Neisseria mucosa
8 reactions and 3 genes.
The model file names no subsystems; reactions are grouped by the subsystem or pathway that their identifiers have in BiGG, VMH, KEGG or MetaCyc, so a group may be only a fragment of its pathway.
Gene identifiers with a prefix, such as erf:FIU90_13820, appear to be sequence matches in KEGG and can belong to other species.

reaction | equation | compartment | EC | gene rule | PMID
S-Adenosyl-L-Methionine:Demethylspheroidene O-Methyltransferase | 3,4-Dehydrorhodopin + S-Adenosyl-L-methionine <-> Anhydrorhodovibrin + S-Adenosyl-homocysteine + H+ | cytosol | 2.1.1.-, 2.1.1.210 | erf:FIU90_13820 | -
S-Adenosyl-L-Methionine:Demethylspheroidene O-Methyltransferase | Hydroxyspirilloxanthin + S-Adenosyl-L-methionine <-> Spirilloxanthin + S-Adenosyl-homocysteine + H+ | cytosol | 2.1.1.-, 2.1.1.210 | erf:FIU90_13820 | -
S-Adenosyl-L-Methionine:Demethylspheroidene O-Methyltransferase | Rhodopin + S-Adenosyl-L-methionine <-> 3,4-Dihydroanhydrorhodovibrin + S-Adenosyl-homocysteine + H+ | cytosol | 2.1.1.210 | erf:FIU90_13820 | -
S-Adenosyl-L-Methionine:Demethylspheroidene O-Methyltransferase | 3',4'-Dihydrorhodovibrin + S-Adenosyl-L-methionine <-> 3,4,3',4'-Tetrahydrospirilloxanthin + S-Adenosyl-homocysteine + H+ | cytosol | 2.1.1.210 | erf:FIU90_13820 | -
S-Adenosyl-L-Methionine:Demethylspheroidene O-Methyltransferase | Demethylspheroidene + S-Adenosyl-L-methionine <-> Spheroidene + S-Adenosyl-homocysteine + H+ | cytosol | 2.1.1.210 | erf:FIU90_13820 | -
Prephytoene-Diphosphate Synthase | 2 Geranylgeranyl diphosphate -> PPi + H+ + Prephytoene diphosphate | cytosol | 2.5.1.32, 2.5.1.99 | nsf:FAH66_06625 or azo:azo1883 | -
Prephytoene-Diphosphate Synthase | Prephytoene diphosphate <-> 15-cis-Phytoene + PPi + H+ | cytosol | 2.5.1.32 | nsf:FAH66_06625 or azo:azo1883 | -
PSase | Prephytoene diphosphate <-> Phytoene + PPi + H+ | cytosol | 2.5.1.32 | nsf:FAH66_06625 or azo:azo1883 | -